Rubisco shunt in Brevundimonas naejangsanensis
Subsystem of Brevundimonas-naejangsanensis (paromita98/RECONSTRUCTION-OF-GENOME-SCALE-METABOLIC-MODEL), a genome-scale metabolic model of Brevundimonas naejangsanensis. It holds 25 reactions and 7 genes.

reaction | equation | compartment | EC | gene rule | PMID
2-phospho-D-glycerate hydro-lyase (phosphoenolpyruvate-forming) | 2-Phospho-D-glycerate ⇌ H2O + Phosphoenolpyruvate | cytosol | 4.2.1.11 | NZ_CP032707_1_2659360_2658086 | -
ATP:pyruvate 2-O-phosphotransferase | H+ + ADP + Phosphoenolpyruvate → Pyruvate + ATP | cytosol | 2.7.1.40 | NZ_CP032707_1_474819_473431 | -
GTP:pyruvate 2-O-phosphotransferase | H+ + Phosphoenolpyruvate + GDP → Pyruvate + GTP | cytosol | 2.7.1.40 | NZ_CP032707_1_474819_473431 | -
CTP:pyruvate 2-O-phosphotransferase | H+ + Phosphoenolpyruvate + CDP → Pyruvate + CTP | cytosol | 2.7.1.40 | NZ_CP032707_1_474819_473431 | -
UTP:pyruvate 2-O-phosphotransferase | H+ + UDP + Phosphoenolpyruvate → Pyruvate + UTP | cytosol | 2.7.1.40 | NZ_CP032707_1_474819_473431 | -
ITP:pyruvate 2-O-phosphotransferase | H+ + Phosphoenolpyruvate + IDP → Pyruvate + ITP | cytosol | 2.7.1.40 | NZ_CP032707_1_474819_473431 | -
dATP:pyruvate 2-O-phosphotransferase | H+ + Phosphoenolpyruvate + dADP → Pyruvate + dATP | cytosol | 2.7.1.40 | NZ_CP032707_1_474819_473431 | -
dGTP:pyruvate 2-O-phosphotransferase | H+ + Phosphoenolpyruvate + dGDP → Pyruvate + dGTP | cytosol | 2.7.1.40 | NZ_CP032707_1_474819_473431 | -
NTP:pyruvate O2-phosphotransferase | H+ + Phosphoenolpyruvate + NDP → Pyruvate + NTP | cytosol | 2.7.1.40 | NZ_CP032707_1_474819_473431 | -
2-Phospho-D-glycerate 2,3-phosphomutase | 2-Phospho-D-glycerate ⇌ 3-Phosphoglycerate | cytosol | 5.4.2.11, 3.1.3.13 | NZ_CP032707_1_951244_950531 | -
3-Phospho-D-erythronate hydro-lyase | 3-Phospho-D-erythronate ⇌ H2O + Phosphoenol-4-deoxy-3-tetrulosonate | cytosol | 4.2.1.11 | NZ_CP032707_1_2659360_2658086 | -
Ribulose Phosphate 3 Epimerase | L-ribulose-5-phosphate ⇌ L-Xylulose 5-phosphate | cytosol | 5.1.3.1 | NZ_CP032707_1_1003062_1003658 | -
D-ribose-5-phosphate aldose-ketose-isomerase | ribose-5-phosphate ⇌ D-Ribulose5-phosphate | cytosol | 5.3.1.6 | NZ_CP032707_1_2812701_2812024 | -
D-Ribulose-5-phosphate 3-epimerase | D-Ribulose5-phosphate ⇌ D-Xylulose5-phosphate | cytosol | 5.1.3.1 | NZ_CP032707_1_1003062_1003658 | -
D-Fructose 6-phosphate:D-glyceraldehyde-3-phosphate glycolaldehyde transferase | D-fructose-6-phosphate + Glyceraldehyde3-phosphate ⇌ D-Xylulose5-phosphate + D-Erythrose4-phosphate | cytosol | 2.2.1.1 | NZ_CP032707_1_1823219_1821258 | -
Sedoheptulose-7-phosphate:D-glyceraldehyde-3-phosphate glycolaldehyde transferase | Glyceraldehyde3-phosphate + Sedoheptulose7-phosphate ⇌ ribose-5-phosphate + D-Xylulose5-phosphate | cytosol | 2.2.1.1 | NZ_CP032707_1_1823219_1821258 | -
sedoheptulose-7-phosphate:D-glyceraldehyde-3-phosphate glycolaldehydetransferase | ribose-5-phosphate + Aminofructose 6-phosphate ⇌ Sedoheptulose7-phosphate + Iminoerythrose 4-phosphate | cytosol | 2.2.1.1 | NZ_CP032707_1_1823219_1821258 | -
sedoheptulose-7-phosphate:D-glyceraldehyde-3-phosphate glyceronetransferase | Glyceraldehyde3-phosphate + Sedoheptulose7-phosphate ⇌ D-fructose-6-phosphate + D-Erythrose4-phosphate | cytosol | 2.2.1.2 | NZ_CP032707_1_826373_827023 | -
beta-D-Fructose 6-phosphate:D-glyceraldehyde-3-phosphate glycolaldehyde transferase | Glyceraldehyde3-phosphate + 6-O-phosphonato-beta-D-fructofuranose ⇌ D-Xylulose5-phosphate + D-Erythrose4-phosphate | cytosol | 2.2.1.1 | NZ_CP032707_1_1823219_1821258 | -
D-xylulose-5-phosphate:thiamin diphosphate glycolaldehydetransferase | TPP + D-Xylulose5-phosphate ⇌ Glyceraldehyde3-phosphate + 2-(1,2-Dihydroxyethyl)-TPP | cytosol | 2.2.1.1 | NZ_CP032707_1_1823219_1821258 | -
Sedoheptulose-7-phosphate:D-glyceraldehyde-3-phosphate glycolaldehyde transferase | Glyceraldehyde3-phosphate + Sedoheptulose7-phosphate ⇌ D-Xylulose5-phosphate + alpha-D-Ribose 5-phosphate | cytosol | 2.2.1.1 | NZ_CP032707_1_1823219_1821258 | -
D-ribose-5-phosphate aldose-ketose-isomerase | alpha-D-Ribose 5-phosphate ⇌ D-Ribulose5-phosphate | cytosol | 5.3.1.6 | NZ_CP032707_1_2812701_2812024 | -
sedoheptulose-7-phosphate:D-glyceraldehyde-3-phosphate glycolaldehydetransferase | Aminofructose 6-phosphate + alpha-D-Ribose 5-phosphate ⇌ Sedoheptulose7-phosphate + Iminoerythrose 4-phosphate | cytosol | 2.2.1.1 | NZ_CP032707_1_1823219_1821258 | -
D-Sedoheptulose-7-phosphate:thiamin diphosphate glycolaldehydetransferase | TPP + Sedoheptulose7-phosphate ⇌ ribose-5-phosphate + 2-(1,2-Dihydroxyethyl)-TPP | cytosol | 2.2.1.1 | NZ_CP032707_1_1823219_1821258 | -
D-Sedoheptulose-7-phosphate:thiamin diphosphate glycolaldehydetransferase | TPP + Sedoheptulose7-phosphate ⇌ 2-(1,2-Dihydroxyethyl)-TPP + alpha-D-Ribose 5-phosphate | cytosol | 2.2.1.1 | NZ_CP032707_1_1823219_1821258 | -